A KEGG organism pathway
Organism: Pseudonocardia sp. HH130630-07 (Prokaryotes > Bacteria > Actinomycetota > Pseudonocardia)
Derived from the reference map by orthology, which does not show that the pathway is active here.
Only part of this genome's gene assignments is listed here.

Genes:
  AFB00_10965: peptidylprolyl isomerase [K03767; EC 5.2.1.8]

This pathway is Viral life cycle - HIV-1 - Pseudonocardia sp. HH130630-07.
KEGG pathway phh03250
Class: Genetic Information Processing > Information processing in viruses
